Model Exported from COBRA Toolbox (emilpaulitz/PCM): MetaCyc:L-arginine biosynthesis I (via L-ornithine)
Organism: an organism or community that the file does not name
6 reactions and 5 genes.

1. CBP synthase, EC 6.3.5.5
   H2O, water + 2 Adenosine 5-triphosphate + Glutamine + Bicarbonate + 3.20553 prot_G00268 + 1.25706 prot_G00865 -> 2 Adenosine 5-diphosphate + Orthophosphate + Glutamate + 2 H+, proton + Carbamoyl phosphate  (chloroplast)
   Genes: ATBay_0_1G36850 and ATBay_0_3G36840
   Rhea 18633, 18634; KEGG R00575; MetaNetX MNXR96485

2. 2-(Nomega-L-arginino)succinate arginine-lyase (fumarate-forming) (reversible), EC 4.3.2.1
   L-Arginine + 2 H+, proton + Fumarate + 0.00456731 prot_G01418 -> N-(L-Arginino)succinate  (chloroplast)
   Genes: ATBay_0_5G19140
   Rhea 24020, 24021; KEGG R01086; MetaNetX MNXR138059

3. 2-(Nomega-L-arginino)succinate arginine-lyase (fumarate-forming), EC 4.3.2.1
   N-(L-Arginino)succinate + 0.00456731 prot_G01418 -> L-Arginine + 2 H+, proton + Fumarate  (chloroplast)
   Genes: ATBay_0_5G19140
   Rhea 24020, 24021; KEGG R01086; MetaNetX MNXR138059

4. Carbamoyl-phosphate:L-ornithine carbamoyltransferase, EC 2.1.3.3
   L-Ornithine + Carbamoyl phosphate + 0.0126741 prot_G00362 -> Orthophosphate + L-Citrulline  (chloroplast)
   Genes: ATBay_0_1G67920
   Rhea 19513, 19514; KEGG R01398; MetaNetX MNXR102137

5. Carbamoyl-phosphate:L-ornithine carbamoyltransferase (reversible), EC 2.1.3.3
   Orthophosphate + L-Citrulline + 0.105617 prot_G00362 -> L-Ornithine + Carbamoyl phosphate  (chloroplast)
   Genes: ATBay_0_1G67920
   Rhea 19513, 19514; KEGG R01398; MetaNetX MNXR102137

6. L-Citrulline:L-aspartate ligase (AMP-forming), EC 6.3.4.5
   Adenosine 5-triphosphate + Aspartate + L-Citrulline + 0.723588 prot_G01200 -> Adenosine 5-monophosphate + Diphosphate, Pyrophosphate + N-(L-Arginino)succinate  (chloroplast)
   Genes: ATBay_0_4G31810
   Rhea 10932, 10933; KEGG R01954; MetaNetX MNXR138060

Genes: ATBay_0_1G36850, ATBay_0_3G36840, ATBay_0_5G19140, ATBay_0_1G67920, ATBay_0_4G31810